Prevotella copri CB7 DSM 18205 (maitevs/proyecto_redes): Cell Envelope Biosynthesis
Organism: Segatella copri DSM 18205
50 reactions and 55 genes.
The model file names no subsystems; reactions are grouped by the subsystem or pathway that their identifiers have in BiGG, VMH, KEGG or MetaCyc, so a group may be only a fragment of its pathway.

reaction | equation | compartment | EC | gene rule | PMID
3OAR40: 3-oxoacyl-[acyl-carrier-protein] reductase (n-C4:0) | Acetoacetyl-ACP + H+ + NADPH <=> (R)-3-hydroxybutanoyl-ACP + NADP+ | cytosol | 1.1.1.100 | 537011_5_peg_4114 or 537011_5_peg_564 | -
3HAD40: 3-hydroxyacyl-[acyl-carrier-protein] dehydratase (n-C4:0) | (R)-3-hydroxybutanoyl-ACP => But-2-enoyl-ACP + H2O | cytosol | 4.2.1.58 | 537011_5_peg_3553 or 537011_5_peg_54 | -
EAR40x: Enoyl-[acyl-carrier-protein] reductase (NADH) (n-C4:0) | But-2-enoyl-ACP + H+ + NADH => Butyryl-ACP (n-C4:0ACP) + NAD+ | cytosol | 2.3.1.- | 537011_5_peg_1923 or 537011_5_peg_4262 | -
3OAS60: 3-oxoacyl-[acyl-carrier-protein] synthase (n-C6:0) | Butyryl-ACP (n-C4:0ACP) + H+ + Malonyl-[acyl-carrier protein] => 3-oxohexanoyl-ACP + Acyl carrier protein + CO2 | cytosol | 2.3.1.86 | (537011_5_peg_4401 and 537011_5_peg_4497) or (537011_5_peg_4401 and 537011_5_peg_717) or (537011_5_peg_4497 and 537011_5_peg_745) or (537011_5_peg_717 and 537011_5_peg_745) | -
3OAR60: 3-oxoacyl-[acyl-carrier-protein] reductase (n-C6:0) | 3-oxohexanoyl-ACP + H+ + NADPH <=> R-3-Hydroxyhexanoyl-ACP + NADP+ | cytosol | 1.1.1.100, 2.3.1.-, 2.3.1.85 | 537011_5_peg_4114 or 537011_5_peg_564 | -
3HAD60: 3-hydroxyacyl-[acyl-carrier-protein] dehydratase (n-C6:0) | R-3-Hydroxyhexanoyl-ACP => H2O + (2E)-Hexenoyl-ACP | cytosol | 2.3.1.-, 2.3.1.85, 2.3.1.86 | 537011_5_peg_3553 or 537011_5_peg_54 | -
EAR60x: Enoyl-[acyl-carrier-protein] reductase (NADH) (n-C6:0) | H+ + NADH + (2E)-Hexenoyl-ACP => Hexanoyl-ACP (n-C6:0ACP) + NAD+ | cytosol | 2.3.1.- | 537011_5_peg_1923 or 537011_5_peg_4262 | -
3OAS80: 3-oxoacyl-[acyl-carrier-protein] synthase (n-C8:0) | H+ + Hexanoyl-ACP (n-C6:0ACP) + Malonyl-[acyl-carrier protein] => 3-oxooctanoyl-ACP + Acyl carrier protein + CO2 | cytosol | 2.3.1.86 | (537011_5_peg_4401 and 537011_5_peg_4497) or (537011_5_peg_4401 and 537011_5_peg_717) or (537011_5_peg_4497 and 537011_5_peg_745) or (537011_5_peg_717 and 537011_5_peg_745) | -
3OAR80: 3-oxoacyl-[acyl-carrier-protein] reductase (n-C8:0) | 3-oxooctanoyl-ACP + H+ + NADPH <=> (R)-3-hydroxyoctanoyl-ACP + NADP+ | cytosol | 1.1.1.100, 2.3.1.-, 2.3.1.85 | 537011_5_peg_4114 or 537011_5_peg_564 | -
3HAD80: 3-hydroxyacyl-[acyl-carrier-protein] dehydratase (n-C8:0) | (R)-3-hydroxyoctanoyl-ACP => H2O + (2E)-octenoyl-ACP | cytosol | 2.3.1.-, 2.3.1.85, 2.3.1.86 | 537011_5_peg_3553 or 537011_5_peg_54 | -
EAR80x: Enoyl-[acyl-carrier-protein] reductase (NADH) (n-C8:0) | H+ + NADH + (2E)-octenoyl-ACP => NAD+ + Octanoyl-ACP (n-C8:0ACP) | cytosol | 2.3.1.- | 537011_5_peg_1923 or 537011_5_peg_4262 | -
3OAS100: 3-oxoacyl-[acyl-carrier-protein] synthase (n-C10:0) | H+ + Malonyl-[acyl-carrier protein] + Octanoyl-ACP (n-C8:0ACP) => 3-oxodecanoyl-ACP + Acyl carrier protein + CO2 | cytosol | 2.3.1.86 | (537011_5_peg_4401 and 537011_5_peg_4497) or (537011_5_peg_4401 and 537011_5_peg_717) or (537011_5_peg_4497 and 537011_5_peg_745) or (537011_5_peg_717 and 537011_5_peg_745) | -
3OAR100: 3-oxoacyl-[acyl-carrier-protein] reductase (n-C10:0) | 3-oxodecanoyl-ACP + H+ + NADPH <=> (R)-3-hydroxydecanoyl-ACP + NADP+ | cytosol | 1.1.1.100, 2.3.1.-, 2.3.1.85 | 537011_5_peg_4114 or 537011_5_peg_564 | -
3HAD100: 3-hydroxyacyl-[acyl-carrier-protein] dehydratase (n-C10:0) | (R)-3-hydroxydecanoyl-ACP => H2O + (2E)-decenoyl-ACP | cytosol | 2.3.1.-, 2.3.1.85, 2.3.1.86 | 537011_5_peg_3553 or 537011_5_peg_54 | -
EAR100x: Enoyl-[acyl-carrier-protein] reductase (NADH) (n-C10:0) | H+ + NADH + (2E)-decenoyl-ACP => Decanoyl-ACP (n-C10:0ACP) + NAD+ | cytosol | 2.3.1.- | 537011_5_peg_1923 or 537011_5_peg_4262 | -
3OAS120: 3-oxoacyl-[acyl-carrier-protein] synthase (n-C12:0) | Decanoyl-ACP (n-C10:0ACP) + H+ + Malonyl-[acyl-carrier protein] => 3-oxododecanoyl-ACP + Acyl carrier protein + CO2 | cytosol | 2.3.1.86 | (537011_5_peg_4401 and 537011_5_peg_4497) or (537011_5_peg_4401 and 537011_5_peg_717) or (537011_5_peg_4497 and 537011_5_peg_745) or (537011_5_peg_717 and 537011_5_peg_745) | -
3OAR120: 3-oxoacyl-[acyl-carrier-protein] reductase (n-C12:0) | 3-oxododecanoyl-ACP + H+ + NADPH <=> R-3-Hydroxydodecanoyl-ACP + NADP+ | cytosol | 1.1.1.100, 2.3.1.-, 2.3.1.85 | 537011_5_peg_4114 or 537011_5_peg_564 | -
3HAD120: 3-hydroxyacyl-[acyl-carrier-protein] dehydratase (n-C12:0) | R-3-Hydroxydodecanoyl-ACP => H2O + (2E)-dodecenoyl-ACP | cytosol | 2.3.1.-, 2.3.1.85, 2.3.1.86 | 537011_5_peg_3553 or 537011_5_peg_54 | -
EAR120x: Enoyl-[acyl-carrier-protein] reductase (NADH) (n-C12:0) | H+ + NADH + (2E)-dodecenoyl-ACP => Dodecanoyl-ACP (n-C12:0ACP) + NAD+ | cytosol | 2.3.1.- | 537011_5_peg_1923 or 537011_5_peg_4262 | -
3OAS140: 3-oxoacyl-[acyl-carrier-protein] synthase (n-C14:0) | Dodecanoyl-ACP (n-C12:0ACP) + H+ + Malonyl-[acyl-carrier protein] => 3-oxotetradecanoyl-ACP + Acyl carrier protein + CO2 | cytosol | 2.3.1.86 | (537011_5_peg_4401 and 537011_5_peg_4497) or (537011_5_peg_4401 and 537011_5_peg_717) or (537011_5_peg_4497 and 537011_5_peg_745) or (537011_5_peg_717 and 537011_5_peg_745) | -
3OAR140: 3-oxoacyl-[acyl-carrier-protein] reductase (n-C14:0) | 3-oxotetradecanoyl-ACP + H+ + NADPH <=> (R)-3-hydroxytetradecanoyl-ACP + NADP+ | cytosol | 1.1.1.100, 2.3.1.-, 2.3.1.85 | 537011_5_peg_4114 or 537011_5_peg_564 | -
3HAD140: 3-hydroxyacyl-[acyl-carrier-protein] dehydratase (n-C14:0) | (R)-3-hydroxytetradecanoyl-ACP => H2O + (2E)-tetradecenoyl-ACP | cytosol | 2.3.1.-, 2.3.1.85, 2.3.1.86 | 537011_5_peg_3553 or 537011_5_peg_54 | -
EAR140x: Enoyl-[acyl-carrier-protein] reductase (NADH) (n-C14:0) | H+ + NADH + (2E)-tetradecenoyl-ACP => Myristoyl-ACP (n-C14:0ACP) + NAD+ | cytosol | 2.3.1.- | 537011_5_peg_1923 or 537011_5_peg_4262 | -
3OAS160: 3-oxoacyl-[acyl-carrier-protein] synthase (n-C16:0) | H+ + Malonyl-[acyl-carrier protein] + Myristoyl-ACP (n-C14:0ACP) => 3-oxohexadecanoyl-ACP + Acyl carrier protein + CO2 | cytosol | 2.3.1.86 | (537011_5_peg_4401 and 537011_5_peg_4497) or (537011_5_peg_4401 and 537011_5_peg_717) or (537011_5_peg_4497 and 537011_5_peg_745) or (537011_5_peg_717 and 537011_5_peg_745) | -
3OAR160: 3-oxoacyl-[acyl-carrier-protein] reductase (n-C16:0) | 3-oxohexadecanoyl-ACP + H+ + NADPH <=> (R)-3-hydroxypalmitoyl-ACP + NADP+ | cytosol | 1.1.1.100, 2.3.1.-, 2.3.1.85 | 537011_5_peg_4114 or 537011_5_peg_564 | -
3HAD160: 3-hydroxyacyl-[acyl-carrier-protein] dehydratase (n-C16:0) | (R)-3-hydroxypalmitoyl-ACP => H2O + (2E)-hexadecenoyl-ACP | cytosol | 2.3.1.-, 2.3.1.85, 2.3.1.86 | 537011_5_peg_3553 or 537011_5_peg_54 | -
EAR160x: Enoyl-[acyl-carrier-protein] reductase (NADH) (n-C16:0) | H+ + NADH + (2E)-hexadecenoyl-ACP => NAD+ + Palmitoyl-ACP (n-C16:0ACP) | cytosol | 1.3.1.9 | 537011_5_peg_1923 or 537011_5_peg_4262 | -
3OAS180: 3-oxoacyl-[acyl-carrier-protein] synthase (n-C18:0) | H+ + Malonyl-[acyl-carrier protein] + Palmitoyl-ACP (n-C16:0ACP) => 3-oxostearoyl-ACP + Acyl carrier protein + CO2 | cytosol | 2.3.1.41 | (537011_5_peg_4401 and 537011_5_peg_4497) or (537011_5_peg_4401 and 537011_5_peg_717) or (537011_5_peg_4497 and 537011_5_peg_745) or (537011_5_peg_717 and 537011_5_peg_745) | -
3OAR180: 3-oxoacyl-[acyl-carrier-protein] reductase (n-C18:0) | 3-oxostearoyl-ACP + H+ + NADPH <=> 3-hydroxyoctodecanoyl-ACP + NADP+ | cytosol | 1.1.1.100 | 537011_5_peg_4114 or 537011_5_peg_564 | -
3HAD180: 3-hydroxyacyl-[acyl-carrier-protein] dehydratase (n-C18:0) | 3-hydroxyoctodecanoyl-ACP => H2O + (2E)-octadecenoyl-ACP | cytosol | 2.3.1.-, 4.2.1.-, 4.2.1.61 | 537011_5_peg_3553 or 537011_5_peg_54 | -
EAR180x: Enoyl-[acyl-carrier-protein] reductase (NADH) (n-C18:0) | H+ + NADH + (2E)-octadecenoyl-ACP => NAD+ + Octadecanoyl-ACP (n-C18:0ACP) | cytosol | 1.3.1.9 | 537011_5_peg_1923 or 537011_5_peg_4262 | -
G1PACT: Glucosamine-1-phosphate N-acetyltransferase | Acetyl-CoA + D-Glucosamine 1-phosphate => N-Acetyl-D-glucosamine 1-phosphate + CoA + H+ | cytosol | 2.3.1.157, 2.3.1.4 | - | -
UAGDP: UDP-N-Acetylglucosamine Diphosphorylase | N-Acetyl-D-glucosamine 1-phosphate + H+ + UTP => Diphosphate + UDP-N-acetyl-alpha-D-glucosamine(2-) | cytosol | 2.7.7.23 | - | -
UAG2E: UDP-N-acetylglucosamine 2-epimerase | UDP-N-acetyl-alpha-D-glucosamine(2-) <=> UDP-N-acetyl-D-mannosamine | cytosol | 5.1.3.14 | (537011_5_peg_1225 and 537011_5_peg_4735) or 537011_5_peg_2374 or 537011_5_peg_3063 | -
ACGAMT: UDP-N-acetylglucosamine:undecaprenylphosphate N-acetylglucosamine -1-phosphate transferase | UDP-N-acetyl-alpha-D-glucosamine(2-) + Undecaprenyl phosphate => UMP + Undecaprenyl diphospho-N-acetyl-glucosamine | cytosol | - | 537011_5_peg_2575 or 537011_5_peg_3198 | -
UAGPT3: UDP-N-acetylglucosamine-N-acetylmuramyl-(pentapeptide)pyrophosphoryl-undecaprenol N-acetylglucosamine transferase | UDP-N-acetyl-alpha-D-glucosamine(2-) + Undecaprenyl-diphospho-N-acetylmuramoyl-L-alanyl-D-glutamyl-meso-2,6-diaminopimeloyl-D-alanyl-D-alanine => H+ + Undecaprenyl-diphospho-N-acetylmuramoyl-(N-acetylglucosamine)-L-ala-D-glu-meso-2,6-diaminopimeloyl-D-ala-D-ala + UDP | cytosol | 2.4.1.227 | 537011_5_peg_2286 and 537011_5_peg_3888 | -
GF6PTA: Glutamine-Fructose-6-Phosphate Transaminase | D-Fructose 6-phosphate + L-glutamine => D-Glucosamine 6-phosphate + L-glutamate | cytosol | 2.6.1.16 | 537011_5_peg_1185 or 537011_5_peg_1376 or 537011_5_peg_3712 or 537011_5_peg_4695 | -
PGAMT: Phosphoglucosamine mutase | D-Glucosamine 1-phosphate <=> D-Glucosamine 6-phosphate | cytosol | 5.4.2.10 | 537011_5_peg_4107 or 537011_5_peg_571 | -
GLUR: Glutamate racemase | D-Glutamate <=> L-glutamate | cytosol | 5.1.1.3 | 537011_5_peg_1941 or 537011_5_peg_4280 | -
MAN1PT2: Mannose-1-Phosphate Guanylyltransferase (GDP) | GDP + H+ + D-Mannose 1-phosphate => GDP-alpha-D-mannose(2-) + phosphate | cytosol | 2.7.7.22 | 537011_5_peg_1011 or 537011_5_peg_1657 or 537011_5_peg_2726 or 537011_5_peg_3939 or 537011_5_peg_422 or 537011_5_peg_4617 | -
UAPGR: UDP-N-acetylenolpyruvoylglucosamine reductase | H+ + NADPH + UDP-N-acetyl-3-O-(1-carboxyvinyl)-D-glucosamine => NADP+ + UDP-N-acetylmuramate | cytosol | 1.3.1.98 | 537011_5_peg_2390 or 537011_5_peg_3264 | -
UAMAS: UDP-N-acetylmuramoyl-L-alanine synthetase | L-alanine + ATP-energy + UDP-N-acetylmuramate => ADP + H+ + phosphate + UDP-N-acetylmuramoyl-L-alanine | cytosol | 6.3.2.8 | 537011_5_peg_2287 and 537011_5_peg_3889 | -
UAMAGS: UDP-N-acetylmuramoyl-L-alanyl-D-glutamate synthetase | ATP-energy + D-Glutamate + UDP-N-acetylmuramoyl-L-alanine => ADP + H+ + phosphate + UDP-N-acetylmuramoyl-L-alanyl-D-glutamate | cytosol | 6.3.2.9 | 537011_5_peg_2284 and 537011_5_peg_3886 | -
UAAGDS: UDP-N-acetylmuramoyl-L-alanyl-D-glutamyl-meso-2,6-diaminopimelate synthetase | Meso-2,6-Diaminoheptanedioate + ATP-energy + UDP-N-acetylmuramoyl-L-alanyl-D-glutamate => ADP + H+ + phosphate + UDP-N-acetylmuramoyl-L-alanyl-D-gamma-glutamyl-meso-2,6-diaminopimelate | cytosol | 6.3.2.13 | 537011_5_peg_2282 and 537011_5_peg_3884 | -
UGMDDS: UDP-N-acetylmuramoyl-L-alanyl-D-glutamyl-meso-2,6-diaminopimeloyl-D-alanyl-D-alanine synthetase | D-Alanyl-D-alanine + ATP-energy + UDP-N-acetylmuramoyl-L-alanyl-D-gamma-glutamyl-meso-2,6-diaminopimelate => ADP + H+ + phosphate + UDP-N-acetylmuramoyl-L-alanyl-D-glutamyl-meso-2,6-diaminopimeloyl-D-alanyl-D-alanine | cytosol | 6.3.2.10 | 537011_5_peg_326 or 537011_5_peg_3837 or 537011_5_peg_4055 | -
PAPPT3: Phospho-N-acetylmuramoyl-pentapeptide-transferase (meso-2,6-diaminopimelate) | Undecaprenyl phosphate + UDP-N-acetylmuramoyl-L-alanyl-D-glutamyl-meso-2,6-diaminopimeloyl-D-alanyl-D-alanine => Undecaprenyl-diphospho-N-acetylmuramoyl-L-alanyl-D-glutamyl-meso-2,6-diaminopimeloyl-D-alanyl-D-alanine + UMP | cytosol | 2.7.8.13 | 537011_5_peg_2283 and 537011_5_peg_3885 | -
UDCPDP: Undecaprenyl-diphosphatase | H2O + Undecaprenyl diphosphate => H+ + phosphate + Undecaprenyl phosphate | cytosol | - | 537011_5_peg_351 or 537011_5_peg_5106 | -
G1PTT: Glucose-1-Phosphate Thymidylyltransferase | DTTP + D-Glucose 1-phosphate + H+ => DTDP-glucose(2-) + Diphosphate | cytosol | 2.7.7.24 | 537011_5_peg_1087 or 537011_5_peg_2871 | -
TDPGDH: DTDPglucose 4, 6-Dehydratase | DTDP-glucose(2-) => DTDP-4-dehydro-6-deoxy-alpha-D-glucose(2-) + H2O | cytosol | 4.2.1.46 | 537011_5_peg_102 or 537011_5_peg_1626 or 537011_5_peg_3602 or 537011_5_peg_4187 | -
TDPDRE: DTDP-4-Dehydrorhamnose 3, 5-Epimerase | DTDP-4-dehydro-6-deoxy-alpha-D-glucose(2-) => DTDP-4-dehydro-6-deoxy-L-mannose(2-) | cytosol | 5.1.3.13 | 537011_5_peg_2103 or 537011_5_peg_2901 | -